L-proline biosynthesis I in Clostridium sp.
Subsystem of Generated by homology with MetaCyc database (JunGeng/Microbiota-D3), a genome-scale metabolic model of Clostridium sp.. It holds 3 reactions and 3 genes.

1. glutamate 5-kinase;gamma-glutamyl kinase (GLUTKIN-RXN), EC 2.7.2.11
   ATP + L-glutamate → ADP + gamma-L-glutamyl 5-phosphate  (system)
   Genes: WP_008400827.1 or WP_008401535.1

2. glutamate-5-semialdehyde dehydrogenase;gamma-glutamyl phosphate reductase (GLUTSEMIALDEHYDROG-RXN), EC 1.2.1.41
   gamma-L-glutamyl 5-phosphate + NADPH + H+ → L-glutamate-5-semialdehyde + NADP+ + phosphate  (system)
   Genes: WP_008401535.1

3. pyrroline-5-carboxylate reductase;PCA reductase (PYRROLINECARBREDUCT-RXN), EC 1.5.1.2
   (S)-1-pyrroline-5-carboxylate + NADH-P-OR-NOP + 2 H+ → NAD(P)+ + L-proline  (system)
   Genes: WP_119962699.1

Genes: WP_008401535.1, WP_008400827.1, WP_119962699.1